RA10 (SystemsBioinformatics/pub-data): anaerobic energy metabolism (invertebrates, cytosol)
Organism: Pseudomonas putida KT2440
4 reactions and 6 genes.

1. alanine racemase (ALARACECAT-RXN), EC 5.1.1.1
   L-alanine <=> D-alanine  (system)
   Genes: PP_5269

2. malate dehydrogenase;malate dehydrogenase (NAD);malate dehydrogenase (NAD-linked) (MALATE-DEH-RXN), EC 1.1.1.37
   (S)-malate + NAD+ <=> NADH + oxaloacetate + H+  (system)
   Genes: PP_0654

3. alanine:2-oxoglutarate aminotransferase;alanine aminotransferase;L-alanine:2-oxoglutarate aminotransferase;alanine transaminase;glutamatemdashpyruvate aminotransferase (ALANINE-AMINOTRANSFERASE-RXN), EC 2.6.1.2
   2-oxoglutarate + L-alanine <=> L-glutamate + pyruvate  (system)
   Genes: PP_0817 or PP_1872

4. pyruvate kinase (PEPDEPHOS-RXN), EC 2.7.1.40
   ADP + phosphoenolpyruvate + H+ => ATP + pyruvate  (system)
   Genes: PP_1362 or PP_4301